Glycolysis / Gluconeogenesis in an organism or community that the file does not name
Subsystem of SRR9205864.asm1 (Gibbons-Lab/2021_microbiome_course_data), a genome-scale metabolic model of an organism or community that the file does not name. It holds 29 reactions and 53 genes.
The model file names no subsystems; reactions are grouped by the subsystem or pathway that their identifiers have in BiGG, VMH, KEGG or MetaCyc, so a group may be only a fragment of its pathway.

1. Alcohol dehydrogenase (ethanol, NADP), EC 1.1.1.1, 1.1.1.184, 1.1.1.2, 1.1.1.21, 1.1.1.71
   Ethanol + NADP+ <=> Acetaldehyde + H+ + NADPH  (cytosol)
   Genes: k141_1373_74 or k141_3467_602 or k141_578_34 or k141_578_35 or k141_578_90

2. Enolase, EC 4.2.1.11
   D-Glycerate 2-phosphate <=> H2O + Phosphoenolpyruvate  (cytosol)
   Genes: k141_2757_196 or k141_578_187

3. Pyruvate kinase, EC 2.7.1.40
   ADP + H+ + Phosphoenolpyruvate => ATP + Pyruvate  (cytosol)
   Genes: k141_3624_1 or k141_3691_282 or k141_3691_397

4. L-lactate dehydrogenase, EC 1.1.1.27
   L-Lactate + NAD+ <=> H+ + NADH + Pyruvate  (cytosol)
   Genes: k141_3107_144

5. Pyruvate dehydrogenase, EC 1.2.1.51, 1.2.4.1, 1.8.1.4, 2.3.1.12
   CoA + NAD+ + Pyruvate => Acetyl-CoA + CO2 + NADH  (cytosol)
   Genes: k141_3145_168 or k141_3145_170 or k141_3691_206 or (k141_3145_167 and k141_3145_168) or (k141_3145_167 and k141_3145_170) or (k141_3145_168 and k141_3691_206) or (k141_3145_167 and k141_3145_168 and k141_3145_170) or (k141_3145_167 and k141_3145_168 and k141_3691_206)

6. Pyruvate-ferredoxin oxidoreductase, EC 1.2.7.1, 1.2.7.11
   CoA + 2 Oxidized ferredoxin + Pyruvate => Acetyl-CoA + CO2 + 2 Reduced ferredoxin + H+  (cytosol)
   Genes: k141_1373_54 or (k141_1373_54 and k141_2922_165 and k141_2922_166 and k141_2922_168)

7. Glucose-1-phosphatase, EC 3.1.3.10
   D-Glucose 1-phosphate + H2O => D-Glucose + Phosphate  (cytosol)
   Genes: k141_1198_192

8. Aldose 1-epimerase (glucose)
   D-Glucose (glc__bD_c) <=> D-Glucose (glc__D_c)  (cytosol)
   Genes: k141_2922_183

9. GalMr_2
   Alpha D-glucose <=> D-Glucose  (cytosol)
   Genes: k141_1373_37

10. Hexokinase (D-glucose:ATP), EC 2.7.1.1, 2.7.1.2
   ATP + D-Glucose => ADP + D-Glucose 6-phosphate + H+  (cytosol)
   Genes: k141_103_1 or k141_124_2 or k141_3467_570

11. Glucose-6-phosphate isomerase, EC 5.3.1.9
   D-Glucose 6-phosphate <=> D-Fructose 6-phosphate  (cytosol)
   Genes: k141_3467_289

12. Fructose 6-phosphate aldolase, EC 4.1.2
   D-Fructose 6-phosphate <=> Dihydroxyacetone + Glyceraldehyde 3-phosphate  (cytosol)
   Genes: k141_1198_101

13. Fructose-bisphosphate aldolase, EC 4.1.2.13
   D-Fructose 1,6-bisphosphate <=> Dihydroxyacetone phosphate + Glyceraldehyde 3-phosphate  (cytosol)
   Genes: k141_16_59 or k141_2062_24

14. Triose-phosphate isomerase, EC 5.3.1.1
   Dihydroxyacetone phosphate <=> Glyceraldehyde 3-phosphate  (cytosol)
   Genes: k141_3145_77 or k141_882_89

15. Glyceraldehyde-3-phosphate dehydrogenase, EC 1.2.1.12, 1.2.1.59
   Glyceraldehyde 3-phosphate + NAD+ + Phosphate <=> 3-Phospho-D-glyceroyl phosphate + H+ + NADH  (cytosol)
   Genes: k141_374_13

16. Phosphoglycerate kinase, EC 2.7.2.3
   3-Phospho-D-glycerate + ATP <=> 3-Phospho-D-glyceroyl phosphate + ADP  (cytosol)
   Genes: k141_3145_77

17. GD3P2
   Glyceraldehyde 3-phosphate + H2O + NADP+ => 3-Phospho-D-glycerate + 2 H+ + NADPH  (cytosol)
   Genes: k141_374_44

18. Phosphoglycerate mutase, EC 5.4.2.1, 5.4.2.11, 5.4.2.12
   D-Glycerate 2-phosphate <=> 3-Phospho-D-glycerate  (cytosol)
   Genes: k141_2062_25 or k141_2105_111 or k141_3145_160 or k141_333_117 or k141_333_92

19. Glucose 6 phosphate isomerase, EC 5.3.1.9
   Beta D glucose 6 phosphate <=> D-Fructose 6-phosphate  (cytosol)
   Genes: k141_3467_289

20. Phosphofructokinase, EC 2.7.1.11
   ATP + D-Fructose 6-phosphate => ADP + D-Fructose 1,6-bisphosphate + H+  (cytosol)
   Genes: k141_2062_28 or k141_2617_45 or k141_2617_78 or k141_2922_150 or k141_3691_292 or (k141_2062_28 and k141_2617_45)

21. Fructose-bisphosphatase, EC 3.1.3.11
   D-Fructose 1,6-bisphosphate + H2O => D-Fructose 6-phosphate + Phosphate  (cytosol)
   Genes: k141_1198_112 or k141_1198_192 or k141_2757_459 or k141_3074_35

22. Glucose-6-phosphateisomerase,glycosome
   Alpha-D-glucose 6 phosphate <=> D-Fructose 6-phosphate  (cytosol)
   Genes: k141_3467_289

23. Glycine-cleavage complex, EC 1.8.1.4
   Dihydrolipolprotein H2S2X + NAD+ => H+ + Lipoylprotein S2X + NADH  (cytosol)
   Genes: k141_3145_170 or k141_3691_206 or (k141_2105_167 and k141_2756_19 and k141_3145_170)

24. Glucose-1-phosphate adenylyltransferase, EC 2.7.7.27
   ATP + D-Glucose 1-phosphate + H+ => ADPglucose + Diphosphate  (cytosol)
   Genes: k141_2757_86

25. Glucokinase/hexokinase (glc-A)
   ATP + Alpha D-glucose => ADP + Alpha-D-glucose 6 phosphate + H+  (cytosol)
   Genes: k141_103_1 or k141_124_2

26. Phosphoglucomutase, EC 5.4.2.2, 5.4.2.5
   D-Glucose 1-phosphate <=> Alpha-D-glucose 6 phosphate  (cytosol)
   Genes: k141_1373_35

27. Phosphoenolpyruvate carboxykinase (GTP), EC 4.1.1.32
   GTP + Oxaloacetate => CO2 + GDP + Phosphoenolpyruvate  (cytosol)
   Genes: k141_3691_350

28. 1,4-alpha-glucan branching enzyme (glycogen -> bglycogen), EC 2.4.1.18
   Glycogen C6H10O5 => Branching glycogen  (cytosol)
   Genes: k141_1198_115

29. Glycogen debranching enzyme (bglycogen -> glycogen), EC 2.4.1.18
   Branching glycogen => Glycogen C6H10O5  (cytosol)
   Genes: k141_389_66

Genes: k141_1373_74, k141_3467_602, k141_578_34, k141_578_35, k141_578_90, k141_2757_196, k141_578_187, k141_1198_101, k141_16_59, k141_2062_24, k141_1198_112, k141_1198_192, k141_2757_459, k141_3074_35, k141_3467_289, k141_2922_183, k141_374_13, k141_3145_170, k141_3691_206, k141_2105_167, k141_2756_19, k141_374_44, k141_1198_115, k141_389_66, k141_2757_86, k141_103_1, k141_124_2, k141_1373_37, k141_3467_570, k141_3107_144, k141_3145_168, k141_3145_167, k141_3691_350, k141_2062_28, k141_2617_45, k141_2617_78, k141_2922_150, k141_3691_292, k141_1373_35, k141_3145_77, k141_2062_25, k141_2105_111, k141_3145_160, k141_333_117, k141_333_92, k141_1373_54, k141_2922_165, k141_2922_166, k141_2922_168, k141_3624_1, k141_3691_282, k141_3691_397, k141_882_89